Cardiolipin Biosynthesis CL(i-15:0/16:0/16:0/22:0) (PW237642)

Organism: Homo sapiens
Category: Metabolic

Description
Cardiolipin (CL) is an important component of the inner mitochondrial membrane where it constitutes about 20% of the total lipid composition. It is essential for the optimal function of numerous enzymes that are involved in mitochondrial energy metabolism (Wikipedia). Cardiolipin biosynthesis occurs mainly in the mitochondria, but there also exists an alternative synthesis route for CDP-diacylglycerol that takes place in the endoplasmic reticulum. This second route may supplement this pathway. All membrane-localized enzymes are coloured dark green in the image. First, dihydroxyacetone phosphate (or glycerone phosphate) from glycolysis is used by the cytosolic enzyme glycerol-3-phosphate dehydrogenase [NAD(+)] to synthesize sn-glycerol 3-phosphate. Second, the mitochondrial outer membrane enzyme glycerol-3-phosphate acyltransferase esterifies an acyl-group to the sn-1 position of sn-glycerol 3-phosphate to form 1-acyl-sn-glycerol 3-phosphate (lysophosphatidic acid or LPA). Third, the enzyme 1-acyl-sn-glycerol-3-phosphate acyltransferase converts LPA into phosphatidic acid (PA or 1,2-diacyl-sn-glycerol 3-phosphate) by esterifying an acyl-group to the sn-2 position of the glycerol backbone. PA is then transferred to the inner mitochondrial membrane to continue cardiolipin synthesis. Fourth, magnesium-dependent phosphatidate cytidylyltransferase catalyzes the conversion of PA into CDP-diacylglycerol. Fifth, CDP-diacylglycerol--glycerol-3-phosphate 3-phosphatidyltransferase synthesizes phosphatidylglycerophosphate (PGP). Sixth, phosphatidylglycerophosphatase and protein-tyrosine phosphatase dephosphorylates PGP to form phosphatidylglycerol (PG). Last, cardiolipin synthase catalyzes the synthesis of cardiolipin by transferring a phosphatidyl group from a second CDP-diacylglycerol to PG. It requires a divalent metal cation cofactor.

Reactions among these elements
1. Dihydroxyacetone phosphate + NADH => Glycerol 3-phosphate + NAD; enzyme: Glycerol-3-phosphate dehydrogenase [NAD(+)], cytoplasmic (GPD1)
2. Isopentadecanoyl-CoA + Glycerol 3-phosphate => Coenzyme A + LysoPA(i-15:0/0:0); enzyme: Glycerol-3-phosphate acyltransferase

Proteins
Glycerol-3-phosphate dehydrogenase [NAD(+)], cytoplasmic (GPD1, P21695); 1-Acyl-sn-glycerol-3-phosphate acyltransferase epsilon (AGPAT5, Q9NUQ2); Phosphatidate cytidylyltransferase 2 (CDS2, O95674); CDP-diacylglycerol--glycerol-3-phosphate 3-phosphatidyltransferase, mitochondrial (PGS1, Q32NB8); Phosphatidylglycerophosphatase and protein-tyrosine phosphatase 1 (PTPMT1, Q8WUK0); Cardiolipin synthase (CRLS1, Q9UJA2); Glycerol-3-phosphate acyltransferase

Genes in the diagram
GPAM

Metabolites
CDP-DG(16:0/22:0); Coenzyme A; Cytidine monophosphate; Cytidine triphosphate; Dihydroxyacetone phosphate; Glycerol 3-phosphate; Hydrogen Ion; Isopentadecanoyl-CoA; LysoPA(i-15:0/0:0); NAD; NADH; PA(i-15:0/16:0); PG(16:0/16:0); Phosphate; Pyrophosphate; Water

References
PMID 16678169, PMID 21173190, PMID 22409430, PMID 18238778